AGORA2 Enterococcus faecalis TX0470: Plant polysaccharide degradation
Organism: Enterococcus faecalis TX0470
7 reactions and 5 genes.

1. UDP-apiose:apigenin 7-O-beta-D-glucoside 2-O-beta-D-apiofuranosyltransferase
   Apigenin 7-O-beta-D-glucoside + UDP-apiose <=> Apigenin 7-O-[beta-D-apiosyl-(1->2)-beta-D-glucoside] + H+ + UDP  (cytosol)
   Genes: HMPREF9510_RS14710

2. ATP:L-arabinose 1-phosphotransferase
   L-arabinose + ATP <=> ADP + beta-L-Arabinose 1-phosphate  (cytosol)
   Genes: WP_002407293.1 or HMPREF9510_RS08065

3. Digalacturonate hydrolase
   Digalacturonate + H2O <=> 2 D-Galacturonate  (cytosol)
   Genes: HMPREF9510_RS10160

4. Beta-2-1 fructan degradation, extracellular, EC 3.2.1.65
   2 H2O + Kestose (2 fru, 1 glc inulin-type fructo-oligosaccharide) => 2 D-Fructose + D-glucose  (extracellular space)

5. Beta-2-1 fructan degradation, extracellular, EC 3.2.1.65
   4 H2O + Kestopentaose (4 fru, 1 glc inulin-type fructo-oligosaccharide) => 4 D-Fructose + D-glucose  (extracellular space)

6. Beta-2-1 fructan degradation, extracellular, EC 3.2.1.65
   3 H2O + Kestotetraose (3 fru, 1 glc inulin-type fructo-oligosaccharide) => 3 D-Fructose + D-glucose  (extracellular space)

7. sucrose hydrolyzing enzyme, EC 3.2.1.26
   H2O + Sucrose => D-Fructose + D-glucose  (cytosol)
   Genes: WP_002407814.1

Genes: HMPREF9510_RS14710, WP_002407293.1, HMPREF9510_RS08065, HMPREF9510_RS10160, WP_002407814.1